Ubiquinone and other terpenoid-quinone biosynthesis in Levilactobacillus zymae
Subsystem of Lactobacillus zymae strain ACA-DC 3411 (Tjmoutinho/Lactobacillus), a genome-scale metabolic model of Levilactobacillus zymae. It holds 7 reactions and 3 genes.
The model file names no subsystems; reactions are grouped by the subsystem or pathway that their identifiers have in BiGG, VMH, KEGG or MetaCyc, so a group may be only a fragment of its pathway.

- 2-Oxoglutarate + L-Tyrosine ⇌ L-Glutamate + p-hydroxyphenylpyruvate in the cytosol. L-Tyrosine:2-oxoglutarate aminotransferase (EC 2.6.1.1, 2.6.1.5, 2.6.1.57), encoded by (267363_._3_._peg_._1393 or 267363_._3_._peg_._1695) or 267363_._3_._peg_._1302.
- S-Adenosyl-L-methionine + 2-Octaprenyl-6-hydroxyphenol → S-Adenosyl-homocysteine + H+ + 2-Octaprenyl-6-methoxyphenol in the cytosol. S-adenosyl-L-methionine:3-(all-trans-octaprenyl)benzene-1,2-diol 2-O-methyltransferase (EC 2.1.1.222), no gene assigned.
- S-Adenosyl-L-methionine + 2-Octaprenyl-6-methoxy-1,4-benzoquinone → S-Adenosyl-homocysteine + H+ + 2-Octaprenyl-3-methyl-6-methoxy-1,4-benzoquinone in the cytosol. rxn03397_c (EC 2.1.1.201), no gene assigned.
- NADPH + O2 + H+ + 2-Octaprenyl-3-methyl-6-methoxy-1,4-benzoquinone → H2O + NADP + 2-Octaprenyl-3-methyl-5-hydroxy-6-methoxy-1,4-benzoquinone in the cytosol. 2-Octaprenyl-3-methyl-6-methoxy-1,4-benzoquinone ,NADPH2:oxygen oxidoreductase (EC 1.14.13.-), no gene assigned.
- S-Adenosyl-L-methionine + 2-Octaprenyl-3-methyl-5-hydroxy-6-methoxy-1,4-benzoquinone → S-Adenosyl-homocysteine + H+ + Ubiquinone-8 in the cytosol. 3-demethylubiquinone-9 3-o-methyltransferase (EC 2.1.1.64), no gene assigned.
- 4-Hydroxybenzoate + Farnesylfarnesylgeraniol → PPi + H+ + 3-Octaprenyl-4-hydroxybenzoate in the cytosol. all-trans-octaprenyl-diphosphate:4-hydroxybenzoate 3-octaprenyltransferase (EC 2.5.1.-, 2.5.1.39), no gene assigned.
- H+ + 3-Octaprenyl-4-hydroxybenzoate → CO2 + 2-Octaprenylphenol in the cytosol. 3-octaprenyl-4-hydroxybenzoate carboxy-lyase (EC 4.1.1.-), no gene assigned.